output (mishakula-group/BioEMMA_article): L-threonine biosynthesis
Organism: an organism or community that the file does not name
3 reactions and 2 genes.

1. ATP:L-homoserine O-phosphotransferase (rxn01300_c0), EC 2.7.1.39
   ATP + L-Homoserine => H+ + ADP + O-Phospho-L-homoserine  (cytosol)
   Genes: GJPNBCKF_02317
   KEGG R01771; MetaNetX MNXR100737

2. O-phospho-L-homoserine phosphate-lyase (adding water;L-threonine-forming) (rxn01069_c0), EC 4.2.3.1
   H2O + O-Phospho-L-homoserine <=> Phosphate + L-Threonine  (cytosol)
   Genes: GJPNBCKF_02318
   KEGG R01466; MetaNetX MNXR104846

3. O-Phospho-4-hydroxy-L-threonine phospho-lyase (adding water) (rxn03446_c0), EC 4.2.3.1
   H2O + 4-(Phosphonooxy)-threonine <=> Phosphate + 4-Hydroxy-L-threonine  (cytosol)
   Genes: GJPNBCKF_02318
   KEGG R05086; MetaNetX MNXR95024

Genes: GJPNBCKF_02318, GJPNBCKF_02317